Aflatoxin biosynthesis in Bifidobacterium longum subsp. longum (strain JDM301)
Subsystem of Path2Models BMID000000141775, a genome-scale metabolic model of Bifidobacterium longum subsp. longum (strain JDM301). It holds 1 reaction and 1 gene.
The model assigns no subsystems; reactions are grouped by the KEGG pathway of their KEGG reaction, so a group may be only a fragment of its pathway. Arrows are two-way because the pipeline did not curate directions.

1. Acetyl-CoA:carbon-dioxide ligase (ADP-forming) (MNXR358_i), EC 6.4.1.2
   H(+) + malonyl-CoA(5-) + ADP + phosphate <=> acetyl-CoA(4-) + ATP + bicarbonate  (intracellular)
   Genes: BLJ_1809